A KEGG organism pathway
Organism: Tessaracoccus palaemonis (Prokaryotes > Bacteria > Actinomycetota > Tessaracoccus)
Derived from the reference map by orthology, which does not show that the pathway is active here.
Only part of this genome's gene assignments is listed here.

## Reaction sequence 1
1. beta-D-Glucose 6-phosphate <=> D-Glucono-1,5-lactone 6-phosphate. beta-D-Glucose 6-phosphate + NADP+ <=> D-Glucono-1,5-lactone 6-phosphate + NADPH + H+ (R02736, EC 1.1.1.363, 1.1.1.49). Catalysed by glucose-6-phosphate 1-dehydrogenase: zwf (KDB89_09305). Alternatively: beta-D-Glucose 6-phosphate + NAD+ <=> D-Glucono-1,5-lactone 6-phosphate + NADH + H+ (R10907, EC 1.1.1.363). Catalysed by glucose-6-phosphate 1-dehydrogenase: zwf.
2. D-Glucono-1,5-lactone 6-phosphate <=> 6-Phospho-D-gluconate. D-Glucono-1,5-lactone 6-phosphate + H2O <=> 6-Phospho-D-gluconate (R02035, EC 3.1.1.31). Catalysed by 6-phosphogluconolactonase: pgl (KDB89_09315).
3. 6-Phospho-D-gluconate <=> D-Ribulose 5-phosphate. 6-Phospho-D-gluconate + NADP+ <=> D-Ribulose 5-phosphate + CO2 + NADPH + H+ (R01528, EC 1.1.1.44). Catalysed by 6-phosphogluconate dehydrogenase: gnd (KDB89_00500), gndA (KDB89_04685). Alternatively: 6-Phospho-D-gluconate + NAD+ <=> D-Ribulose 5-phosphate + CO2 + NADH + H+ (R10221, EC 1.1.1.343). Catalysed by 6-phosphogluconate dehydrogenase: gnd, gndA.
4. D-Ribulose 5-phosphate <=> D-Xylulose 5-phosphate (R01529, EC 5.1.3.1). Catalysed by ribulose-phosphate 3-epimerase: rpe (KDB89_06950).
5. From the product of step 3: D-Ribulose 5-phosphate <=> D-Ribose 5-phosphate. D-Ribose 5-phosphate <=> D-Ribulose 5-phosphate (R01056, EC 5.3.1.6). Catalysed by ribose 5-phosphate isomerase B: KDB89_04755, rpiB (KDB89_06575), KDB89_12290.
6. D-Ribose 5-phosphate + D-Xylulose 5-phosphate <=> Sedoheptulose 7-phosphate + D-Glyceraldehyde 3-phosphate. Sedoheptulose 7-phosphate + D-Glyceraldehyde 3-phosphate <=> D-Ribose 5-phosphate + D-Xylulose 5-phosphate (R01641, EC 2.2.1.1). Catalysed by transketolase: tkt (KDB89_03435), tkt (KDB89_12265), KDB89_12855, KDB89_12860.
7. Sedoheptulose 7-phosphate + D-Glyceraldehyde 3-phosphate <=> D-Erythrose 4-phosphate + D-Fructose 6-phosphate (R08575, EC 2.2.1.2). Catalysed by transaldolase: KDB89_14170.
8. D-Erythrose 4-phosphate + D-Xylulose 5-phosphate <=> D-Fructose 6-phosphate + D-Glyceraldehyde 3-phosphate. D-Fructose 6-phosphate + D-Glyceraldehyde 3-phosphate <=> D-Erythrose 4-phosphate + D-Xylulose 5-phosphate (R01067, EC 2.2.1.1). Catalysed by transketolase: tkt, KDB89_12855, KDB89_12860.
9. D-Fructose 6-phosphate <=> alpha-D-Glucose 6-phosphate. alpha-D-Glucose 6-phosphate <=> D-Fructose 6-phosphate (R13199, EC 5.3.1.9). Catalysed by glucose-6-phosphate isomerase: pgi (KDB89_12590).
10. alpha-D-Glucose 6-phosphate <=> beta-D-Glucose 6-phosphate (R02739, EC 5.1.3.15, 5.3.1.9). Catalysed by glucose-6-phosphate 1-epimerase: KDB89_03415; glucose-6-phosphate isomerase: pgi.

## Reaction sequence 2
1. Acetyl-CoA <=> Acetyl phosphate. Acetyl-CoA + Orthophosphate <=> CoA + Acetyl phosphate (R00230, EC 2.3.1.8). Catalysed by phosphate acetyltransferase: pta (KDB89_00670); putative phosphotransacetylase: pduL (KDB89_01930).
2. Acetyl phosphate <=> Acetate. ATP + Acetate <=> ADP + Acetyl phosphate (R00315, EC 2.7.2.1). Catalysed by acetate kinase: KDB89_00665.

## Reaction sequence 3 (genes listed for only part of it)
1. Acetyl-CoA <=> Pyruvate. 2 Reduced ferredoxin + Acetyl-CoA + CO2 + 2 H+ <=> 2 Oxidized ferredoxin + Pyruvate + CoA (R01196, EC 1.2.7.1, 1.2.7.11). Catalysed by 2-oxoglutarate/2-oxoacid ferredoxin oxidoreductase subunit alpha: KDB89_10625; 2-oxoglutarate/2-oxoacid ferredoxin oxidoreductase subunit beta: KDB89_10630; pyruvate-ferredoxin/flavodoxin oxidoreductase: nifJ (KDB89_02595). Alternatively: Pyruvate + CoA + Oxidized flavodoxin <=> Acetyl-CoA + CO2 + Reduced flavodoxin (R10866, EC 1.2.8.1). Catalysed by pyruvate-ferredoxin/flavodoxin oxidoreductase: nifJ.
2. Pyruvate <=> Phosphoenolpyruvate. ATP + Pyruvate + Orthophosphate <=> AMP + Phosphoenolpyruvate + Diphosphate (R00206, EC 2.7.9.1). Catalysed by pyruvate, orthophosphate dikinase: ppdK (KDB89_00625).
3. Phosphoenolpyruvate <=> Oxaloacetate. Reaction R00345.
  Alternative to steps 2-3: Pyruvate <=> Oxaloacetate. ATP + Pyruvate + HCO3- <=> ADP + Orthophosphate + Oxaloacetate (R00344, EC 6.4.1.1). Catalysed by pyruvate carboxylase: KDB89_02540.
4. Oxaloacetate <=> (S)-Malate. (S)-Malate + NAD+ <=> Oxaloacetate + NADH + H+ (R00342, EC 1.1.1.37). Catalysed by malate dehydrogenase: KDB89_01960, KDB89_03995.
5. (S)-Malate <=> Fumarate. (S)-Malate <=> Fumarate + H2O (R01082, EC 4.2.1.2). Catalysed by fumarate hydratase, class I: KDB89_13280; fumarate hydratase, class II: fumC (KDB89_12915).
6. Fumarate <=> Succinate. Quinone + Succinate <=> Hydroquinone + Fumarate (R02164, EC 1.3.5.1). Catalysed by succinate dehydrogenase flavoprotein subunit: KDB89_05080; succinate dehydrogenase iron-sulfur subunit: KDB89_05085; succinate dehydrogenase cytochrome b subunit: KDB89_05075.
7. Succinate <=> Succinyl-CoA. ATP + Succinate + CoA <=> ADP + Orthophosphate + Succinyl-CoA (R00405, EC 6.2.1.5). Catalysed by succinyl-CoA synthetase alpha subunit: sucD (KDB89_03955); succinyl-CoA synthetase beta subunit: sucC (KDB89_03950).
8. Succinyl-CoA <=> 2-Oxoglutarate. 2 Reduced ferredoxin + Succinyl-CoA + CO2 + 2 H+ <=> 2 Oxidized ferredoxin + 2-Oxoglutarate + CoA (R01197, EC 1.2.7.11, 1.2.7.3). Catalysed by 2-oxoglutarate/2-oxoacid ferredoxin oxidoreductase subunit alpha: KDB89_10625; 2-oxoglutarate/2-oxoacid ferredoxin oxidoreductase subunit beta: KDB89_10630.
9. 2-Oxoglutarate <=> Isocitrate. Isocitrate + NADP+ <=> 2-Oxoglutarate + CO2 + NADPH + H+ (R00267, EC 1.1.1.42). Catalysed by isocitrate dehydrogenase: KDB89_10930.
10. Isocitrate <=> cis-Aconitate. Isocitrate <=> cis-Aconitate + H2O (R01900, EC 4.2.1.3). Catalysed by aconitate hydratase: acnA (KDB89_07665).
11. cis-Aconitate <=> Citrate. Citrate <=> cis-Aconitate + H2O (R01325, EC 4.2.1.3). Catalysed by aconitate hydratase: acnA.
12. Citrate <=> (3S)-Citryl-CoA. Reaction R01322.
13. (3S)-Citryl-CoA <=> Oxaloacetate + Acetyl-CoA. Reaction R00354.

## Reaction sequence 4 (genes listed for only part of it)
1. CO2 + D-Ribulose 1,5-bisphosphate <=> 3-Phospho-D-glycerate. Reaction R00024.
2. 3-Phospho-D-glycerate <=> 3-Phospho-D-glyceroyl phosphate. ATP + 3-Phospho-D-glycerate <=> ADP + 3-Phospho-D-glyceroyl phosphate (R01512, EC 2.7.2.3). Catalysed by phosphoglycerate kinase: KDB89_09335.
3. 3-Phospho-D-glyceroyl phosphate <=> D-Glyceraldehyde 3-phosphate. D-Glyceraldehyde 3-phosphate + Orthophosphate + NAD+ <=> 3-Phospho-D-glyceroyl phosphate + NADH + H+ (R01061, EC 1.2.1.12). Catalysed by glyceraldehyde 3-phosphate dehydrogenase (phosphorylating): gap (KDB89_09340).
4. D-Glyceraldehyde 3-phosphate <=> Glycerone phosphate (R01015, EC 5.3.1.1). Catalysed by triosephosphate isomerase (TIM): tpiA (KDB89_09330).
5. D-Glyceraldehyde 3-phosphate + Glycerone phosphate <=> D-Fructose 1,6-bisphosphate. D-Fructose 1,6-bisphosphate <=> Glycerone phosphate + D-Glyceraldehyde 3-phosphate (R01068, EC 4.1.2.13). Catalysed by fructose-bisphosphate aldolase, class II: fbaA (KDB89_02070).
6. D-Fructose 1,6-bisphosphate <=> D-Fructose 6-phosphate. Reaction R00762.
7. D-Fructose 6-phosphate + D-Glyceraldehyde 3-phosphate <=> D-Erythrose 4-phosphate + D-Xylulose 5-phosphate. Reaction R01067 (tkt, KDB89_12855, KDB89_12860), as in step 8 of reaction sequence 1.
8. D-Erythrose 4-phosphate + Glycerone phosphate <=> Sedoheptulose 1,7-bisphosphate. Sedoheptulose 1,7-bisphosphate <=> Glycerone phosphate + D-Erythrose 4-phosphate (R01829, EC 4.1.2.13). Catalysed by fructose-bisphosphate aldolase, class II: fbaA.
9. From the product of step 7: D-Erythrose 4-phosphate + D-Fructose 6-phosphate <=> Sedoheptulose 7-phosphate + D-Glyceraldehyde 3-phosphate. Reaction R08575 (KDB89_14170), as in step 7 of reaction sequence 1.
10. From the product of step 8: Sedoheptulose 1,7-bisphosphate <=> Sedoheptulose 7-phosphate. Reaction R01845.
11. Sedoheptulose 7-phosphate + D-Glyceraldehyde 3-phosphate <=> D-Ribose 5-phosphate + D-Xylulose 5-phosphate. Reaction R01641 (tkt, KDB89_12855, KDB89_12860), as in step 6 of reaction sequence 1.
12. D-Ribose 5-phosphate <=> D-Ribulose 5-phosphate. Reaction R01056 (KDB89_04755, rpiB, KDB89_12290), as in step 5 of reaction sequence 1.
13. From the product of step 11: D-Xylulose 5-phosphate <=> D-Ribulose 5-phosphate. Reaction R01529 (rpe), as in step 4 of reaction sequence 1.
14. D-Ribulose 5-phosphate <=> D-Ribulose 1,5-bisphosphate. Reaction R01523.

## Reaction sequence 5 (genes listed for only part of it)
1. Sulfate <=> Adenylyl sulfate. ATP + Sulfate <=> Diphosphate + Adenylyl sulfate (R00529, EC 2.7.7.4). Catalysed by sulfate adenylyltransferase subunit 1: KDB89_11250; sulfate adenylyltransferase subunit 2: cysD (KDB89_11255).
2. Adenylyl sulfate <=> 3'-Phosphoadenylyl sulfate. Reaction R00509.
3. 3'-Phosphoadenylyl sulfate <=> Sulfite. Thioredoxin + 3'-Phosphoadenylyl sulfate <=> Thioredoxin disulfide + Sulfite + Adenosine 3',5'-bisphosphate (R02021, EC 1.8.4.8). Catalysed by phosphoadenosine phosphosulfate reductase: KDB89_11260.
4. Sulfite <=> Hydrogen sulfide. Hydrogen sulfide + 6 Oxidized ferredoxin + 3 H2O <=> Sulfite + 6 Reduced ferredoxin + 6 H+ (R00859, EC 1.8.7.1). Catalysed by sulfite reductase (ferredoxin): KDB89_11270.

## Reaction sequence 6 (genes listed for only part of it)
1. Nitrate <=> Nitrite. Nitrite + Acceptor + H2O <=> Nitrate + Reduced acceptor (R00798, EC 1.7.99.-). Catalysed by nitrate reductase / nitrite oxidoreductase, alpha subunit: KDB89_11105; nitrate reductase / nitrite oxidoreductase, beta subunit: narH (KDB89_11100); nitrate reductase gamma subunit: narI (KDB89_11090). Alternatively: Nitrate + Hydroquinone <=> Nitrite + Quinone + H2O (R09497, EC 1.7.5.1). Catalysed by nitrate reductase / nitrite oxidoreductase, alpha subunit: KDB89_11105; nitrate reductase / nitrite oxidoreductase, beta subunit: narH; nitrate reductase gamma subunit: narI.
2. Nitrite <=> Ammonia. Reaction R00787 or R05712.

## Further reactions
  Acetyl-CoA <=> Malonyl-CoA. ATP + Acetyl-CoA + HCO3- <=> ADP + Orthophosphate + Malonyl-CoA (R00742, EC 6.4.1.2). Catalysed by acetyl-CoA/propionyl-CoA/long-chain acyl-CoA carboxylase, biotin carboxylase, biotin carboxyl carrier protein: KDB89_04140.
  Propanoyl-CoA <=> (S)-Methylmalonyl-CoA. ATP + Propanoyl-CoA + HCO3- <=> ADP + Orthophosphate + (S)-Methylmalonyl-CoA (R01859, EC 6.4.1.3). Catalysed by acetyl-CoA/propionyl-CoA/long-chain acyl-CoA carboxylase, biotin carboxylase, biotin carboxyl carrier protein: KDB89_04140; propionyl-CoA/long-chain acyl-CoA carboxylase carboxyl transferase subunit: KDB89_04170.
  (S)-Methylmalonyl-CoA <=> (R)-Methylmalonyl-CoA. (R)-Methylmalonyl-CoA <=> (S)-Methylmalonyl-CoA (R02765, EC 5.1.99.1). Catalysed by methylmalonyl-CoA/ethylmalonyl-CoA epimerase: mce (KDB89_06420).
  (R)-Methylmalonyl-CoA <=> Succinyl-CoA (R00833, EC 5.4.99.2). Catalysed by methylmalonyl-CoA mutase: mutA (KDB89_12680), scpA (KDB89_12685).
  Succinate semialdehyde <=> 4-Hydroxybutanoic acid. 4-Hydroxybutanoic acid + NADP+ <=> Succinate semialdehyde + H+ + NADPH (R09281, EC 1.1.1.-). Catalysed by succinate semialdehyde reductase (NADPH): KDB89_14095.
  Acetoacetyl-CoA <=> Acetyl-CoA. 2 Acetyl-CoA <=> CoA + Acetoacetyl-CoA (R00238, EC 2.3.1.9). Catalysed by acetyl-CoA C-acetyltransferase: KDB89_11350.
  Catechol <=> 2-Hydroxymuconate semialdehyde. Catechol + Oxygen <=> 2-Hydroxymuconate semialdehyde (R00816, EC 1.13.11.2). Catalysed by catechol 2,3-dioxygenase: KDB89_12800.
  4-Methylcatechol <=> 2-Hydroxy-5-methyl-cis,cis-muconic semialdehyde. 4-Methylcatechol + Oxygen <=> 2-Hydroxy-5-methyl-cis,cis-muconic semialdehyde (R05295, EC 1.13.11.2). Catalysed by catechol 2,3-dioxygenase: KDB89_12800.
  (2S)-Ethylmalonyl-CoA <=> (2R)-Ethylmalonyl-CoA (R09979, EC 5.1.99.1). Catalysed by methylmalonyl-CoA/ethylmalonyl-CoA epimerase: mce.
  Oxaloacetate + Acetyl-CoA <=> Citrate. Citrate + CoA <=> Acetyl-CoA + H2O + Oxaloacetate (R00351, EC 2.3.3.1). Catalysed by citrate synthase: KDB89_08315, KDB89_13350.
  Isocitrate <=> Oxalosuccinate. Isocitrate + NADP+ <=> Oxalosuccinate + NADPH + H+ (R01899, EC 1.1.1.42). Catalysed by isocitrate dehydrogenase: KDB89_10930.
  Oxalosuccinate <=> 2-Oxoglutarate. Oxalosuccinate <=> 2-Oxoglutarate + CO2 (R00268, EC 1.1.1.42). Catalysed by isocitrate dehydrogenase: KDB89_10930.
  2-Oxoglutarate <=> L-Glutamate. L-Glutamate + NADP+ + H2O <=> 2-Oxoglutarate + Ammonia + NADPH + H+ (R00248, EC 1.4.1.13, 1.4.1.4). Catalysed by glutamate dehydrogenase (NADP+): gdhA (KDB89_09025); glutamate synthase (NADPH) large chain: gltB (KDB89_06565); glutamate synthase (NADPH) small chain: KDB89_06570.
  5-Oxopentanoate <=> Glutarate. 5-Oxopentanoate + NAD+ + H2O <=> Glutarate + NADH + H+ (R02401, EC 1.2.1.20). Catalysed by succinate-semialdehyde dehydrogenase / glutarate-semialdehyde dehydrogenase: KDB89_01735.
  (S)-2-Hydroxyglutarate <=> 2-Oxoglutarate. (S)-2-Hydroxyglutarate + Quinone <=> 2-Oxoglutarate + Hydroquinone (R12217, EC 1.1.5.13). Catalysed by (S)-2-hydroxyglutarate dehydrogenase: lhgO (KDB89_06100).
  Glycine <=> L-Serine. 5,10-Methylenetetrahydrofolate + Glycine + H2O <=> Tetrahydrofolate + L-Serine (R00945, EC 2.1.2.1). Catalysed by glycine hydroxymethyltransferase: KDB89_02345.
  D-Glycerate <=> 2-Phospho-D-glycerate. D-Glycerate + ATP <=> 2-Phospho-D-glycerate + ADP (R08572, EC 2.7.1.165). Catalysed by glycerate 2-kinase: KDB89_04425.
  2-Phospho-D-glycerate <=> Phosphoenolpyruvate. 2-Phospho-D-glycerate <=> Phosphoenolpyruvate + H2O (R00658, EC 4.2.1.11). Catalysed by enolase 1/2/3: eno (KDB89_03000).
  trans-Cinnamate <=> cis-3-(3-Carboxyethenyl)-3,5-cyclohexadiene-1,2-diol. trans-Cinnamate + Oxygen + NADH + H+ <=> cis-3-(3-Carboxyethenyl)-3,5-cyclohexadiene-1,2-diol + NAD+ (R06783, EC 1.14.12.19). Catalysed by 3-phenylpropionate/trans-cinnamate dioxygenase ferredoxin reductase component: KDB89_14180.
  Acetate <=> Acetyl-CoA. ATP + Acetate + CoA <=> AMP + Diphosphate + Acetyl-CoA (R00235, EC 6.2.1.1). Catalysed by acetyl-CoA synthetase: KDB89_04120.
  10-Formyltetrahydrofolate <=> 5,10-Methenyltetrahydrofolate. 5,10-Methenyltetrahydrofolate + H2O <=> 10-Formyltetrahydrofolate + H+ (R01655, EC 3.5.4.9). Catalysed by methylenetetrahydrofolate dehydrogenase (NADP+) / methenyltetrahydrofolate cyclohydrolase: KDB89_03980.
  5,10-Methenyltetrahydrofolate <=> 5,10-Methylenetetrahydrofolate. 5,10-Methylenetetrahydrofolate + NADP+ <=> 5,10-Methenyltetrahydrofolate + NADPH (R01220, EC 1.5.1.5). Catalysed by methylenetetrahydrofolate dehydrogenase (NADP+) / methenyltetrahydrofolate cyclohydrolase: KDB89_03980.
  5,10-Methylenetetrahydrofolate <=> 5-Methyltetrahydrofolate. 5-Methyltetrahydrofolate + NAD+ <=> 5,10-Methylenetetrahydrofolate + NADH + H+ (R07168, EC 1.5.1.54). Catalysed by methylenetetrahydrofolate reductase (NADH): KDB89_09615.
  (2R)-3-Sulfolactate <=> 3-Sulfopyruvate. (2R)-3-Sulfolactate + NAD+ <=> 3-Sulfopyruvate + NADH + H+ (R07136, EC 1.1.1.37). Catalysed by malate dehydrogenase: KDB89_01960, KDB89_03995.
  L-Aspartate <=> 4-Phospho-L-aspartate. ATP + L-Aspartate <=> ADP + 4-Phospho-L-aspartate (R00480, EC 2.7.2.4). Catalysed by aspartate kinase: KDB89_01520.
  4-Phospho-L-aspartate <=> L-Aspartate 4-semialdehyde. L-Aspartate 4-semialdehyde + Orthophosphate + NADP+ <=> 4-Phospho-L-aspartate + NADPH + H+ (R02291, EC 1.2.1.11). Catalysed by aspartate-semialdehyde dehydrogenase: KDB89_11655.
  L-Ribulose 5-phosphate <=> D-Xylulose 5-phosphate (R05850, EC 5.1.3.4). Catalysed by L-ribulose-5-phosphate 4-epimerase: KDB89_08520.
  3-Oxopropanoate <=> Acetyl-CoA. 3-Oxopropanoate + CoA + NAD+ <=> Acetyl-CoA + CO2 + NADH + H+ (R00705, EC 1.2.1.18, 1.2.1.27). Catalysed by malonate-semialdehyde dehydrogenase (acetylating) / methylmalonate-semialdehyde dehydrogenase: KDB89_14110.
  3-Oxopropanoate <=> Acetyl-CoA. 3-Oxopropanoate + CoA + NADP+ <=> Acetyl-CoA + CO2 + NADPH + H+ (R00706, EC 1.2.1.18). Catalysed by malonate-semialdehyde dehydrogenase (acetylating) / methylmalonate-semialdehyde dehydrogenase: KDB89_14110.
  D-Fructose 6-phosphate <=> D-Fructose 1,6-bisphosphate. ATP + D-Fructose 6-phosphate <=> ADP + D-Fructose 1,6-bisphosphate (R00756, EC 2.7.1.11). Catalysed by 6-phosphofructokinase 1: KDB89_08115; ATP-dependent phosphofructokinase / diphosphate-dependent phosphofructokinase: KDB89_12540.
  (Z)-But-2-ene-1,2,3-tricarboxylate <=> (2S,3R)-3-Hydroxybutane-1,2,3-tricarboxylate. (2S,3R)-3-Hydroxybutane-1,2,3-tricarboxylate <=> (Z)-But-2-ene-1,2,3-tricarboxylate + H2O (R04425, EC 4.2.1.99). Catalysed by aconitate hydratase A / 2-methylisocitrate dehydratase: acnA.
  Acetaldehyde <=> Acetate. Acetaldehyde + NADP+ + H2O <=> Acetate + NADPH + H+ (R00711, EC 1.2.1.-). Catalysed by aldehyde dehydrogenase: KDB89_09885.
  Ethylene glycol <=> Glycolaldehyde. Ethylene glycol + NAD+ <=> Glycolaldehyde + NADH + H+ (R01781, EC 1.1.1.77). Catalysed by lactaldehyde reductase: fucO (KDB89_01815).
  Succinate <=> Succinyl-CoA. Succinyl-CoA + Acetate <=> Acetyl-CoA + Succinate (R10343, EC 2.8.3.18). Catalysed by succinyl-CoA:acetate CoA-transferase: KDB89_12355.
  Pyruvate <=> Phosphoenolpyruvate. ATP + Pyruvate <=> ADP + Phosphoenolpyruvate (R00200, EC 2.7.1.40). Catalysed by pyruvate kinase: pyk (KDB89_09460).
  Pyruvate <=> Acetyl-CoA. Pyruvate + CoA + NAD+ <=> Acetyl-CoA + CO2 + NADH + H+ (R00209, EC 1.2.1.104). Catalysed by pyruvate dehydrogenase E1 component: aceE (KDB89_08125); dihydrolipoyl dehydrogenase: lpdA (KDB89_02235), lpdA (KDB89_07480); pyruvate dehydrogenase E2 component (dihydrolipoyllysine-residue acetyltransferase): KDB89_02230, sucB (KDB89_09835).
  Pyruvate <=> Acetyl-CoA. Acetyl-CoA + Formate <=> CoA + Pyruvate (R00212, EC 2.3.1.54). Catalysed by formate C-acetyltransferase: pflB (KDB89_10360).
  Succinate semialdehyde <=> Succinate. Succinate semialdehyde + NAD+ + H2O <=> Succinate + NADH + H+ (R00713, EC 1.2.1.16). Catalysed by succinate-semialdehyde dehydrogenase / glutarate-semialdehyde dehydrogenase: KDB89_01735.
  Succinate semialdehyde <=> Succinate. Succinate semialdehyde + NADP+ + H2O <=> Succinate + NADPH + H+ (R00714, EC 1.2.1.16, 1.2.1.79). Catalysed by succinate-semialdehyde dehydrogenase / glutarate-semialdehyde dehydrogenase: KDB89_01735.
  Oxaloacetate <=> Phosphoenolpyruvate. GTP + Oxaloacetate <=> GDP + Phosphoenolpyruvate + CO2 (R00431, EC 4.1.1.32). Catalysed by phosphoenolpyruvate carboxykinase (GTP): KDB89_07235, KDB89_12135.
  Oxaloacetate <=> Phosphoenolpyruvate. ITP + Oxaloacetate <=> IDP + Phosphoenolpyruvate + CO2 (R00726, EC 4.1.1.32). Catalysed by phosphoenolpyruvate carboxykinase (GTP): KDB89_07235, KDB89_12135.
  L-Glutamate <=> L-Glutamine. 2 L-Glutamate + NADP+ <=> L-Glutamine + 2-Oxoglutarate + NADPH + H+ (R00114, EC 1.4.1.13). Catalysed by glutamate synthase (NADPH) large chain: gltB; glutamate synthase (NADPH) small chain: KDB89_06570.
  2-Oxoglutarate <=> Succinyl-CoA. 2-Oxoglutarate + CoA + NAD+ <=> Succinyl-CoA + CO2 + NADH + H+ (R08549, EC 1.2.1.105). Catalysed by dihydrolipoyl dehydrogenase: lpdA; multifunctional 2-oxoglutarate metabolism enzyme: KDB89_06270.
  L-Glutamate <=> L-Glutamyl-tRNA(Glu). tRNA(Glu) + L-Glutamate + ATP <=> L-Glutamyl-tRNA(Glu) + Diphosphate + AMP (R05578, EC 6.1.1.17). Catalysed by glutamyl-tRNA synthetase: gluQRS (KDB89_05460), gltX (KDB89_10405).
  (S)-4-Amino-5-oxopentanoate <=> 5-Aminolevulinate. 5-Aminolevulinate <=> (S)-4-Amino-5-oxopentanoate (R02272, EC 5.4.3.8). Catalysed by glutamate-1-semialdehyde 2,1-aminomutase: hemL (KDB89_08765).
  5-Aminolevulinate <=> Porphobilinogen. 2 5-Aminolevulinate <=> Porphobilinogen + 2 H2O (R00036, EC 4.2.1.24). Catalysed by porphobilinogen synthase: hemB (KDB89_08770).
  Porphobilinogen <=> Hydroxymethylbilane. 4 Porphobilinogen + H2O <=> Hydroxymethylbilane + 4 Ammonia (R00084, EC 2.5.1.61). Catalysed by hydroxymethylbilane synthase: hemC (KDB89_08760).
  Hydroxymethylbilane <=> Uroporphyrinogen III. Hydroxymethylbilane <=> Uroporphyrinogen III + H2O (R03165, EC 4.2.1.75). Catalysed by uroporphyrinogen III methyltransferase / synthase: KDB89_11635.
  Uroporphyrinogen III <=> Precorrin 2. 2 S-Adenosyl-L-methionine + Uroporphyrinogen III <=> 2 S-Adenosyl-L-homocysteine + Precorrin 2 (R03194, EC 2.1.1.107). Catalysed by uroporphyrin-III C-methyltransferase: cobA (KDB89_05870); uroporphyrinogen III methyltransferase / synthase: KDB89_11635.
  3-Phospho-D-glycerate <=> 3-Phosphonooxypyruvate. 3-Phospho-D-glycerate + NAD+ <=> 3-Phosphonooxypyruvate + NADH + H+ (R01513, EC 1.1.1.95). Catalysed by D-3-phosphoglycerate dehydrogenase / 2-oxoglutarate reductase: serA (KDB89_06195).
  D-Fructose 6-phosphate <=> D-Fructose 1,6-bisphosphate. Diphosphate + D-Fructose 6-phosphate <=> Orthophosphate + D-Fructose 1,6-bisphosphate (R00764, EC 2.7.1.90). Catalysed by diphosphate-dependent phosphofructokinase: KDB89_07530; ATP-dependent phosphofructokinase / diphosphate-dependent phosphofructokinase: KDB89_12540.
  D-Ribose 5-phosphate <=> 5-Phospho-alpha-D-ribose 1-diphosphate. ATP + D-Ribose 5-phosphate <=> AMP + 5-Phospho-alpha-D-ribose 1-diphosphate (R01049, EC 2.7.6.1). Catalysed by ribose-phosphate pyrophosphokinase: KDB89_02955, KDB89_13390.
  L-Serine <=> O-Acetyl-L-serine. L-Serine + Acetyl-CoA <=> O-Acetyl-L-serine + CoA (R00586, EC 2.3.1.30). Catalysed by serine O-acetyltransferase: cysE (KDB89_03375).
  Hydrogen sulfide + O-Acetyl-L-serine <=> Acetate + L-Cysteine. O-Acetyl-L-serine + Hydrogen sulfide <=> L-Cysteine + Acetate (R00897, EC 2.5.1.47). Catalysed by cysteine synthase: cysK (KDB89_03890).
  L-Serine <=> 5,10-Methylenetetrahydromethanopterin. L-Serine + 5,6,7,8-Tetrahydromethanopterin <=> 5,10-Methylenetetrahydromethanopterin + Glycine + H2O (R09099, EC 2.1.2.1). Catalysed by glycine hydroxymethyltransferase: KDB89_02345.
  2-Phospho-D-glycerate <=> 3-Phospho-D-glycerate (R01518, EC 5.4.2.11). Catalysed by 2,3-bisphosphoglycerate-dependent phosphoglycerate mutase: KDB89_02290; 2,3-bisphosphoglycerate-dependent phosphoglycerate mutase: KDB89_05785.
  alpha-D-Glucose 6-phosphate <=> beta-D-Fructose 6-phosphate (R02740, EC 5.3.1.9). Catalysed by glucose-6-phosphate isomerase: pgi.
  2,3-Dihydroxytoluene <=> 2-Hydroxy-6-keto-2,4-heptadienoate. 2,3-Dihydroxytoluene + Oxygen <=> 2-Hydroxy-6-keto-2,4-heptadienoate (R04089, EC 1.13.11.2). Catalysed by catechol 2,3-dioxygenase: KDB89_12800.
  D-Gluconic acid <=> 6-Phospho-D-gluconate. ATP + D-Gluconic acid <=> ADP + 6-Phospho-D-gluconate (R01737, EC 2.7.1.12). Catalysed by gluconokinase: KDB89_00490.
  L-Aspartate 4-semialdehyde <=> (2S,4S)-4-Hydroxy-2,3,4,5-tetrahydrodipicolinate. L-Aspartate 4-semialdehyde + Pyruvate <=> (2S,4S)-4-Hydroxy-2,3,4,5-tetrahydrodipicolinate + H2O (R10147, EC 4.3.3.7). Catalysed by 4-hydroxy-tetrahydrodipicolinate synthase: dapA (KDB89_03530).
  Ammonia <=> L-Glutamine. ATP + L-Glutamate + Ammonia <=> ADP + Orthophosphate + L-Glutamine (R00253, EC 6.3.1.2). Catalysed by glutamine synthetase: glnA (KDB89_09920), KDB89_09990.
  O-Succinyl-L-homoserine + Hydrogen sulfide <=> L-Homocysteine + Succinate (R01288, EC 2.5.1.48). Catalysed by cystathionine gamma-synthase: KDB89_02380.
  Thiosulfate <=> Sulfite. Thiosulfate + Cyanide ion <=> Sulfite + Thiocyanate (R01931, EC 2.8.1.1). Catalysed by thiosulfate/3-mercaptopyruvate sulfurtransferase: KDB89_05755.
  D-Glucose 1-phosphate <=> UDP-glucose. UTP + D-Glucose 1-phosphate <=> Diphosphate + UDP-glucose (R00289, EC 2.7.7.9). Catalysed by UTP--glucose-1-phosphate uridylyltransferase: KDB89_02640.
  UDP-glucose <=> UDP-glucuronate. UDP-glucose + H2O + 2 NAD+ <=> UDP-glucuronate + 2 NADH + 2 H+ (R00286, EC 1.1.1.22). Catalysed by UDPglucose 6-dehydrogenase: KDB89_01035, KDB89_12580.
  O-Phospho-L-serine <=> L-Serine. O-Phospho-L-serine + H2O <=> L-Serine + Orthophosphate (R00582, EC 3.1.3.3). Catalysed by phosphoserine phosphatase: serB (KDB89_12350).
  Ethanol <=> Acetaldehyde. Ethanol + NADP+ <=> Acetaldehyde + NADPH + H+ (R00746, EC 1.1.1.2). Catalysed by alcohol dehydrogenase (NADP+): KDB89_13400.
  D-Fructose 1-phosphate <=> Glycerone phosphate. D-Fructose 1-phosphate <=> Glycerone phosphate + D-Glyceraldehyde (R02568, EC 4.1.2.13). Catalysed by fructose-bisphosphate aldolase, class II: fbaA.
  beta-D-Glucose <=> beta-D-Glucose 6-phosphate. ATP + beta-D-Glucose <=> ADP + beta-D-Glucose 6-phosphate (R01600, EC 2.7.1.2). Catalysed by glucokinase: KDB89_00945.
  beta-D-Glucose <=> beta-D-Glucose 6-phosphate. Polyphosphate + beta-D-Glucose <=> Polyphosphate + beta-D-Glucose 6-phosphate (R02187, EC 2.7.1.63). Catalysed by polyphosphate glucokinase: KDB89_12565.
  alpha-D-Glucose <=> alpha-D-Glucose 6-phosphate. ATP + alpha-D-Glucose <=> ADP + alpha-D-Glucose 6-phosphate (R01786, EC 2.7.1.2). Catalysed by glucokinase: KDB89_00945.
  alpha-D-Glucose <=> alpha-D-Glucose 6-phosphate. Polyphosphate + alpha-D-Glucose <=> Polyphosphate + alpha-D-Glucose 6-phosphate (R02189, EC 2.7.1.63). Catalysed by polyphosphate glucokinase: KDB89_12565.
  D-Glucose 1-phosphate <=> alpha-D-Glucose 6-phosphate (R00959, EC 5.4.2.2). Catalysed by phosphoglucomutase: pgm (KDB89_06435).
  myo-Inositol <=> 2,4,6/3,5-Pentahydroxycyclohexanone. myo-Inositol + NAD+ <=> 2,4,6/3,5-Pentahydroxycyclohexanone + NADH + H+ (R01183, EC 1.1.1.18). Catalysed by myo-inositol 2-dehydrogenase / D-chiro-inositol 1-dehydrogenase: KDB89_08095, KDB89_14115, KDB89_14125, iolG (KDB89_14175).
  2,4,6/3,5-Pentahydroxycyclohexanone <=> 3D-3,5/4-Trihydroxycyclohexane-1,2-dione. 2,4,6/3,5-Pentahydroxycyclohexanone <=> 3D-3,5/4-Trihydroxycyclohexane-1,2-dione + H2O (R02782, EC 4.2.1.44). Catalysed by inosose dehydratase: KDB89_14145.
  3D-3,5/4-Trihydroxycyclohexane-1,2-dione <=> 5-Deoxy-D-glucuronate. 3D-3,5/4-Trihydroxycyclohexane-1,2-dione + H2O <=> 5-Deoxy-D-glucuronate (R08603, EC 3.7.1.22). Catalysed by 3D-(3,5/4)-trihydroxycyclohexane-1,2-dione acylhydrolase (decyclizing): iolD (KDB89_14150).
  5-Deoxy-D-glucuronate <=> 2-Deoxy-5-keto-D-gluconic acid (R08503, EC 5.3.1.30). Catalysed by 5-deoxy-glucuronate isomerase: iolB (KDB89_14155).
  2-Deoxy-5-keto-D-gluconic acid <=> 2-Deoxy-5-keto-D-gluconic acid 6-phosphate. 2-Deoxy-5-keto-D-gluconic acid + ATP <=> 2-Deoxy-5-keto-D-gluconic acid 6-phosphate + ADP (R05661, EC 2.7.1.92). Catalysed by 5-dehydro-2-deoxygluconokinase: iolC (KDB89_14160).
  Benzoyl phosphate <=> Benzoate. Benzoyl phosphate + H2O <=> Benzoate + Orthophosphate (R01421, EC 3.6.1.7). Catalysed by acylphosphatase: KDB89_07245.
  Pyridoxamine <=> Pyridoxal. Pyridoxamine + H2O + Oxygen <=> Pyridoxal + Ammonia + Hydrogen peroxide (R01710, EC 1.4.3.5). Catalysed by pyridoxamine 5'-phosphate oxidase: pdxH (KDB89_02010).
  Pyridoxine <=> Pyridoxal. Pyridoxine + Oxygen <=> Pyridoxal + Hydrogen peroxide (R01711, EC 1.4.3.5). Catalysed by pyridoxamine 5'-phosphate oxidase: pdxH.
  L-Homoserine <=> O-Phospho-L-homoserine. ATP + L-Homoserine <=> ADP + O-Phospho-L-homoserine (R01771, EC 2.7.1.39). Catalysed by homoserine kinase: thrB (KDB89_06295).
  O-Phospho-L-homoserine <=> L-Threonine. O-Phospho-L-homoserine + H2O <=> L-Threonine + Orthophosphate (R01466, EC 4.2.3.1). Catalysed by threonine synthase: thrC (KDB89_01710).
  L-Threonine <=> Glycine. L-Threonine <=> Glycine + Acetaldehyde (R00751, EC 4.1.2.48). Catalysed by threonine aldolase: KDB89_09670.
  L-Homoserine <=> L-Aspartate 4-semialdehyde. L-Homoserine + NAD+ <=> L-Aspartate 4-semialdehyde + NADH + H+ (R01773, EC 1.1.1.3). Catalysed by homoserine dehydrogenase: KDB89_06290.
  L-Homoserine <=> L-Aspartate 4-semialdehyde. L-Homoserine + NADP+ <=> L-Aspartate 4-semialdehyde + NADPH + H+ (R01775, EC 1.1.1.3). Catalysed by homoserine dehydrogenase: KDB89_06290.
  L-Homoserine <=> O-Succinyl-L-homoserine. Succinyl-CoA + L-Homoserine <=> CoA + O-Succinyl-L-homoserine (R01777, EC 2.3.1.46). Catalysed by homoserine O-acetyltransferase/O-succinyltransferase: KDB89_07425.
  Androstenedione <=> Androsta-1,4-diene-3,17-dione. Androstenedione + Acceptor <=> Androsta-1,4-diene-3,17-dione + Reduced acceptor (R09884, EC 1.3.99.4). Catalysed by 3-oxosteroid 1-dehydrogenase: KDB89_05585.
  L-Rhamnose <=> L-Rhamnulose (R02437, EC 5.3.1.14). Catalysed by L-rhamnose isomerase / sugar isomerase: rhaI (KDB89_00345).
  L-Rhamnulose <=> L-Rhamnulose 1-phosphate. ATP + L-Rhamnulose <=> ADP + L-Rhamnulose 1-phosphate (R03014, EC 2.7.1.5). Catalysed by rhamnulokinase: KDB89_00340, KDB89_02115.
  (S)-Lactate <=> Pyruvate. (S)-Lactate + NAD+ <=> Pyruvate + NADH + H+ (R00703, EC 1.1.1.27). Catalysed by L-lactate dehydrogenase: KDB89_01765.
  N-Succinyl-LL-2,6-diaminoheptanedioate <=> LL-2,6-Diaminoheptanedioate. N-Succinyl-LL-2,6-diaminoheptanedioate + H2O <=> Succinate + LL-2,6-Diaminoheptanedioate (R02734, EC 3.5.1.18). Catalysed by succinyl-diaminopimelate desuccinylase: dapE (KDB89_03490).
  LL-2,6-Diaminoheptanedioate <=> meso-2,6-Diaminoheptanedioate (R02735, EC 5.1.1.7). Catalysed by diaminopimelate epimerase: dapF (KDB89_05720).
  meso-2,6-Diaminoheptanedioate <=> L-Lysine. meso-2,6-Diaminoheptanedioate <=> L-Lysine + CO2 (R00451, EC 4.1.1.20). Catalysed by diaminopimelate decarboxylase: lysA (KDB89_06285).
  L-Fucose <=> L-Fuculose (R03163, EC 5.3.1.25, 5.3.1.3). Catalysed by L-fucose/D-arabinose isomerase: KDB89_02110.
  D-Allose 6-phosphate <=> D-Allulose 6-phosphate (R09030, EC 5.3.1.6). Catalysed by ribose 5-phosphate isomerase B: KDB89_04755, rpiB, KDB89_12290.
  O-Phospho-L-serine <=> 3-Phosphonooxypyruvate. O-Phospho-L-serine + 2-Oxoglutarate <=> 3-Phosphonooxypyruvate + L-Glutamate (R04173, EC 2.6.1.52). Catalysed by phosphoserine aminotransferase: serC (KDB89_02555).
  2,3,4,5-Tetrahydrodipicolinate <=> (2S,4S)-4-Hydroxy-2,3,4,5-tetrahydrodipicolinate. 2,3,4,5-Tetrahydrodipicolinate + NAD+ + H2O <=> (2S,4S)-4-Hydroxy-2,3,4,5-tetrahydrodipicolinate + NADH + H+ (R04198, EC 1.17.1.8). Catalysed by 4-hydroxy-tetrahydrodipicolinate reductase: dapB (KDB89_08870).
  2,3,4,5-Tetrahydrodipicolinate <=> (2S,4S)-4-Hydroxy-2,3,4,5-tetrahydrodipicolinate. 2,3,4,5-Tetrahydrodipicolinate + NADP+ + H2O <=> (2S,4S)-4-Hydroxy-2,3,4,5-tetrahydrodipicolinate + NADPH + H+ (R04199, EC 1.17.1.8). Catalysed by 4-hydroxy-tetrahydrodipicolinate reductase: dapB.
  2,3,4,5-Tetrahydrodipicolinate <=> N-Succinyl-2-L-amino-6-oxoheptanedioate. Succinyl-CoA + 2,3,4,5-Tetrahydrodipicolinate + H2O <=> CoA + N-Succinyl-2-L-amino-6-oxoheptanedioate (R04365, EC 2.3.1.117). Catalysed by 2,3,4,5-tetrahydropyridine-2,6-dicarboxylate N-succinyltransferase: dapD (KDB89_03470).
  N-Succinyl-LL-2,6-diaminoheptanedioate <=> N-Succinyl-2-L-amino-6-oxoheptanedioate. N-Succinyl-LL-2,6-diaminoheptanedioate + 2-Oxoglutarate <=> N-Succinyl-2-L-amino-6-oxoheptanedioate + L-Glutamate (R04475, EC 2.6.1.17). Catalysed by acetylornithine/N-succinyldiaminopimelate aminotransferase: KDB89_05330; N-succinyldiaminopimelate aminotransferase: KDB89_12410.
  3-Sulfocatechol <=> 2-Hydroxymuconate. 3-Sulfocatechol + Oxygen + H2O <=> 2-Hydroxymuconate + Sulfite (R07795, EC 1.13.11.2). Catalysed by catechol 2,3-dioxygenase: KDB89_12800.
  3-Vinylcatechol <=> 2-Hydroxy-6-oxoocta-2,4,7-trienoate. 3-Vinylcatechol + Oxygen <=> 2-Hydroxy-6-oxoocta-2,4,7-trienoate (R05404, EC 1.13.11.2). Catalysed by catechol 2,3-dioxygenase: KDB89_12800.
  Phenylpropanoate <=> cis-3-(Carboxy-ethyl)-3,5-cyclo-hexadiene-1,2-diol. Phenylpropanoate + Oxygen + NADH + H+ <=> cis-3-(Carboxy-ethyl)-3,5-cyclo-hexadiene-1,2-diol + NAD+ (R06782, EC 1.14.12.19). Catalysed by 3-phenylpropionate/trans-cinnamate dioxygenase ferredoxin reductase component: KDB89_14180.
  4-Chlorocatechol <=> 5-Chloro-2-hydroxymuconic semialdehyde. 4-Chlorocatechol + Oxygen <=> 5-Chloro-2-hydroxymuconic semialdehyde (R05406, EC 1.13.11.2). Catalysed by catechol 2,3-dioxygenase: KDB89_12800.
  1D-chiro-Inositol <=> 1-Keto-D-chiro-inositol. 1D-chiro-Inositol + NAD+ <=> 1-Keto-D-chiro-inositol + NADH + H+ (R09951, EC 1.1.1.369). Catalysed by myo-inositol 2-dehydrogenase / D-chiro-inositol 1-dehydrogenase: KDB89_08095, KDB89_14115, KDB89_14125, iolG.
  Methanesulfonic acid <=> Sulfite. Methanesulfonic acid + Reduced FMN + Oxygen <=> FMN + Sulfite + H2O + Formaldehyde (R10206, EC 1.14.14.34, 1.14.14.5). Catalysed by FMN reductase: KDB89_13055.

## Other genes on the map
  KDB89_02125: L-fucose mutarotase [K02431; EC 5.1.3.29]
  KDB89_12900: fucose isomerase [K02431; EC 5.1.3.29]

Name of this pathway: Microbial metabolism in diverse environments - Tessaracoccus palaemonis
KEGG pathway tej01120
Class: Pathway map

## Modules complete in this genome
  Pentose phosphate pathway (Pentose phosphate cycle) (M00004)
  Pentose phosphate pathway, oxidative phase, glucose-6P => ribulose-5P (M00006)
  Pentose phosphate pathway, non-oxidative phase, fructose-6P => ribose-5P (M00007)
  Phosphate acetyltransferase-acetate kinase pathway, acetyl-CoA => acetate (M00579)

## Related pathways
  Glycolysis / Gluconeogenesis; Citrate cycle (TCA cycle); Pentose phosphate pathway; Pentose and glucuronate interconversions; Fructose and mannose metabolism; Ascorbate and aldarate metabolism; Purine metabolism; Glycine, serine and threonine metabolism; Lysine biosynthesis; Lysine degradation; Tyrosine metabolism; Phenylalanine metabolism; Benzoate degradation; Inositol phosphate metabolism; Pyruvate metabolism; Xylene degradation; Glyoxylate and dicarboxylate metabolism; Methane metabolism; Carbon fixation by Calvin cycle; Other carbon fixation pathways; Vitamin B6 metabolism; Nicotinate and nicotinamide metabolism; Nitrogen metabolism; Sulfur metabolism
